Borkfalkia_sp904373255_corn_gapFilled_adapted (ParkinsonLab/Chicken_microbiome): stearate biosynthesis IV
Organism: an organism or community that the file does not name
29 reactions and 4 genes.

1. (3R)-3-Hydroxybutanoyl-[acyl-carrier-protein] hydro-lyase (rxn05330_c0), EC 2.3.1.85, 2.3.1.86
   D-3-Hydroxyhexanoyl-[acp] ⇌ H2O + (2E)-Hexenoyl-[acp]  (cytosol)
   Genes: k141_134_13496_15025 or k141_161_1809_229

2. (3R)-3-Hydroxypalmitoyl-[acyl-carrier-protein] hydro-lyase (rxn05332_c0), EC 2.3.1.85, 2.3.1.86
   R-3-hydroxypalmitoyl-acyl-carrierprotein- ⇌ H2O + (2E)-Hexadecenoyl-[acp]  (cytosol)
   Genes: k141_134_13496_15025 or k141_161_1809_229

3. (3R)-3-Hydroxybutanoyl-[acyl-carrier-protein] hydro-lyase (rxn05333_c0), EC 2.3.1.85, 2.3.1.86
   (R)-3-Hydroxydecanoyl-[acyl-carrier protein] ⇌ H2O + (2E)-Decenoyl-[acp]  (cytosol)
   Genes: k141_134_13496_15025 or k141_161_1809_229

4. (3R)-3-Hydroxybutanoyl-[acyl-carrier-protein] hydro-lyase (rxn05334_c0), EC 2.3.1.85, 2.3.1.86
   (R)-3-Hydroxyoctanoyl-[acyl-carrier protein] → H2O + (2E)-Octenoyl-[acp]  (cytosol)
   Genes: k141_134_13496_15025 or k141_161_1809_229

5. (3R)-3-Hydroxypalmitoyl-[acyl-carrier-protein] hydro-lyase (rxn05335_c0), EC 2.3.1.85, 2.3.1.86
   HMA ⇌ H2O + (2E)-Tetradecenoyl-[acp]  (cytosol)
   Genes: k141_134_13496_15025 or k141_161_1809_229

6. Octanoyl-[acyl-carrier protein]:malonyl-[acyl-carrier-protein] C-acyltransferase (decarboxylating) (rxn05343_c0), EC 2.3.1.179, 2.3.1.41
   H+ + Octanoyl-ACP + Malonyl-acyl-carrierprotein- → CO2 + 3-oxodecanoyl-acp + ACP  (cytosol)
   Genes: k141_134_13496_15025 or k141_161_1809_229 or k141_10_236_1465

7. Tetradecanoyl-[acyl-carrier protein]:malonyl-[acyl-carrier-protein] C-acyltransferase (decarboxylating) (rxn05344_c0), EC 2.3.1.179, 2.3.1.41
   H+ + Myristoyl-ACP + Malonyl-acyl-carrierprotein- → CO2 + 3-oxohexadecanoyl-acp + ACP  (cytosol)
   Genes: k141_134_13496_15025 or k141_161_1809_229 or k141_10_236_1465

8. dodecanoyl-[acyl-carrier-protein]:malonyl-[acyl-carrier-protein] C-acyltransferase (decarboxylating) (rxn05345_c0), EC 2.3.1.179, 2.3.1.41
   H+ + Dodecanoyl-ACP + Malonyl-acyl-carrierprotein- → CO2 + 3-oxotetradecanoyl-acp + ACP  (cytosol)
   Genes: k141_134_13496_15025 or k141_161_1809_229 or k141_10_236_1465

9. butyryl-[acyl-carrier protein]:malonyl-[acyl-carrier-protein] C-acyltransferase (decarboxylating) (rxn05346_c0), EC 2.3.1.179, 2.3.1.41
   H+ + Butyryl-ACP + Malonyl-acyl-carrierprotein- → CO2 + 3-Oxohexanoyl-[acp] + ACP  (cytosol)
   Genes: k141_134_13496_15025 or k141_161_1809_229 or k141_10_236_1465

10. Decanoyl-[acyl-carrier protein]:malonyl-[acyl-carrier-protein] C-acyltransferase (decarboxylating) (rxn05348_c0), EC 2.3.1.179, 2.3.1.41
   H+ + Decanoyl-ACP + Malonyl-acyl-carrierprotein- → CO2 + 3-oxododecanoyl-acp + ACP  (cytosol)
   Genes: k141_134_13496_15025 or k141_161_1809_229 or k141_10_236_1465

11. hexanoyl-[acyl-carrier protein]:malonyl-[acyl-carrier-protein] C-acyltransferase (decarboxylating) (rxn05350_c0), EC 2.3.1.179, 2.3.1.41
   H+ + Hexanoyl-ACP + Malonyl-acyl-carrierprotein- → CO2 + 3-oxooctanoyl-acp + ACP  (cytosol)
   Genes: k141_134_13496_15025 or k141_161_1809_229 or k141_10_236_1465

12. Dodecanoyl-[acyl-carrier-protein] hydrolase (rxn06556_c0), EC 3.1.2.21
   H2O + Dodecanoyl-ACP → H+ + ACP + ddca  (cytosol)
   Genes: k141_255_13628_11385

13. 3-oxoacyl-[acyl-carrier-protein] synthase (n-C12:1) (rxn07997_c0), EC 2.3.1.179, 2.3.1.41
   H+ + Malonyl-acyl-carrierprotein- + cis-dec-3-enoyl-[acyl-carrier protein] → CO2 + ACP + 3-oxo-cis-dodec-5-enoyl-[acyl-carrier protein]  (cytosol)
   Genes: k141_10_236_1465

14. 3-oxoacyl-[acyl-carrier-protein] synthase (n-C14:1) (rxn07998_c0), EC 2.3.1.179, 2.3.1.41
   H+ + Malonyl-acyl-carrierprotein- + cis-dodec-5-enoyl-[acyl-carrier protein] → CO2 + ACP + 3-oxo-cis-myristol-7-eoyl-[acyl-carrier protein]  (cytosol)
   Genes: k141_10_236_1465

15. 3-oxoacyl-[acyl-carrier-protein] synthase (n-C16:1) (rxn08000_c0), EC 2.3.1.179, 2.3.1.41
   H+ + Malonyl-acyl-carrierprotein- + Tetradecenoyl-ACP → CO2 + ACP + 3-oxo-cis-palm-9-eoyl-[acyl-carrier protein]  (cytosol)
   Genes: k141_10_236_1465

16. 3-oxoacyl-[acyl-carrier-protein] synthase (n-C18:0) (rxn08001_c0), EC 2.3.1.179, 2.3.1.41
   H+ + Malonyl-acyl-carrierprotein- + Palmitoyl-ACP → CO2 + ACP + 3-Oxooctadecanoyl-[acyl-carrier protein]  (cytosol)
   Genes: k141_10_236_1465

17. 3-oxoacyl-[acyl-carrier-protein] synthase (n-C18:1) (rxn08002_c0), EC 2.3.1.179, 2.3.1.41
   H+ + Malonyl-acyl-carrierprotein- + Hexadecenoyl-ACP → CO2 + ACP + 3-oxo-cis-vacc-11-enoyl-[acyl-carrier protein]  (cytosol)
   Genes: k141_10_236_1465

18. fatty-acyl-ACP hydrolase (rxn08433_c0), EC 3.1.2.14
   H2O + Decanoyl-ACP → H+ + ACP + Decanoate  (cytosol)

19. fatty-acyl-ACP hydrolase (rxn08434_c0), EC 3.1.2.14
   H2O + Myristoyl-ACP → H+ + ACP + Myristic acid  (cytosol)

20. fatty-acyl-ACP hydrolase (rxn08438_c0), EC 3.1.2.14
   H2O + Octanoyl-ACP → H+ + ACP + octanoate  (cytosol)

21. fatty-acyl-ACP hydrolase (rxn09456_c0), EC 3.1.2.14
   H2O + Octadecanoyl-ACP → H+ + ACP + ocdca  (cytosol)

22. b-ketoacyl synthetase (Iso-C14:0) (rxn13667_c0), EC 2.3.1.179, 2.3.1.41
   12 H+ + 8 NADPH + 4 Malonyl-acyl-carrierprotein- + Iso-C6:0 ACP → 4 CO2 + 4 H2O + 8 NADP + 4 ACP + Iso-C14:0 ACP  (cytosol)
   Genes: k141_10_236_1465

23. b-ketoacyl synthetase (Iso-C15:0) (rxn13668_c0), EC 2.3.1.179, 2.3.1.41
   12 H+ + 8 NADPH + 4 Malonyl-acyl-carrierprotein- + Iso-C7:0 ACP → 4 CO2 + 4 H2O + 8 NADP + 4 ACP + iso-C15:0 ACP  (cytosol)
   Genes: k141_10_236_1465

24. b-ketoacyl synthetase (C15:0) (rxn13669_c0), EC 2.3.1.179, 2.3.1.41
   15 H+ + 10 NADPH + 5 Malonyl-acyl-carrierprotein- + Fatty Acid (n-C5:0 ACP) → 5 CO2 + 5 H2O + 10 NADP + 5 ACP + pentadecanoyl-ACP (n-C15:0ACP)  (cytosol)
   Genes: k141_10_236_1465

25. b-ketoacyl synthetase (Iso-C16:0) (rxn13671_c0), EC 2.3.1.179, 2.3.1.41
   15 H+ + 10 NADPH + 5 Malonyl-acyl-carrierprotein- + Iso-C6:0 ACP → 5 CO2 + 5 H2O + 10 NADP + 5 ACP + Iso-C16:0 ACP  (cytosol)
   Genes: k141_10_236_1465

26. b-ketoacyl synthetase (C17:0) (rxn13673_c0), EC 2.3.1.179, 2.3.1.41
   18 H+ + 12 NADPH + 6 Malonyl-acyl-carrierprotein- + Fatty Acid (n-C5:0 ACP) → 6 CO2 + 6 H2O + 12 NADP + 6 ACP + heptadecanoyl-ACP (n-C17:0ACP)  (cytosol)
   Genes: k141_10_236_1465

27. MALONYL-ACPDECARBOX-RXN (rxn27984_c0), EC 2.3.1.179, 2.3.1.41
   H+ + Malonyl-acyl-carrierprotein- → CO2 + Acetyl-ACP  (cytosol)
   Genes: k141_10_236_1465

28. Acyl-[acyl-carrier-protein]:malonyl-[acyl-carrier-protein] C-acyltransferase (decarboxylating) (rxn05347_c0), EC 2.3.1.179, 2.3.1.41
   H+ + Malonyl-acyl-carrierprotein- + Acetyl-ACP → CO2 + Acetoacetyl-ACP + ACP  (cytosol)
   Genes: k141_134_13496_15025 or k141_161_1809_229 or k141_10_236_1465

29. RXN-9548 (rxn34724_c0), EC 3.1.2.14
   H2O + Stearoyl-[acyl-carrier protein] → H+ + ACP + ocdca  (cytosol)

Genes: k141_134_13496_15025, k141_161_1809_229, k141_10_236_1465, k141_255_13628_11385